filtered-Reactions.tbl (DriesClose/Validation-PaRMMoSaHN): autoinducer AI-2 biosynthesis II (Vibrio)
Organism: an organism or community that the file does not name
5 reactions and 2 genes.

1. S-Adenosyl-L-homocysteine homocysteinylribohydrolase, EC 3.2.2.9
   H2O + S-Adenosyl-homocysteine <-> Adenine + S-Ribosylhomocysteine  (cytosol)
   Genes: KDHFCO_10710
   KEGG R00194; MetaNetX MNXR95625

2. Methylthioadenosine methylthioribohydrolase, EC 3.2.2.9, 3.2.2.16
   H2O + 5-Methylthioadenosine <-> Adenine + 5-Methylthio-D-ribose  (cytosol)
   Genes: KDHFCO_10710
   KEGG R01401; MetaNetX MNXR101744

3. 5'-deoxyadenosine nuclosidase, EC 3.2.2.9
   H2O + 5'-Deoxyadenosine <-> Adenine + 5'-deoxyribose  (cytosol)
   Genes: KDHFCO_10710
   MetaNetX MNXR95069

4. S-(5-deoxy-D-ribos-5-yl)-L-homocysteine homocysteine-lyase, EC 4.4.1.21, 3.13.1.2
   H2O + S-Ribosylhomocysteine <-> D-Ribose + Homocysteine  (cytosol)
   Genes: KDHFCO_01445

5. S-ribosylhomocysteine lyase, EC 4.4.1.21, 3.13.1.2
   S-Ribosylhomocysteine <-> Homocysteine + 4-5-dihydroxy-2-3-pentanedione  (cytosol)
   Genes: KDHFCO_01445
   KEGG R01291; MetaNetX MNXR104026

Genes: KDHFCO_10710, KDHFCO_01445